Pyruvate metabolism in Bacillus pseudofirmus OF4
Subsystem of EMBL GEMs Bacillus pseudofirmus OF4, a genome-scale metabolic model of Bacillus pseudofirmus OF4. It holds 8 reactions and 11 genes.
The model file names no subsystems; reactions are grouped by the subsystem or pathway that their identifiers have in BiGG, VMH, KEGG or MetaCyc, so a group may be only a fragment of its pathway.

reaction | equation | compartment | EC | gene rule | PMID
Acetate kinase | Acetate + ATP ⇌ Acetyl phosphate + ADP | cytosol | 2.7.2.15 | WP_012960043.1 | -
Phosphotransacetylase | Acetyl-CoA + Phosphate ⇌ Acetyl phosphate + CoA | cytosol | 2.3.1.8 | WP_012960773.1 | -
Acetyl-CoA synthetase | Acetate + ATP + CoA → Acetyl-CoA + AMP + Diphosphate | cytosol | 6.2.1.1 | WP_012957683.1 or WP_041822496.1 or (WP_012960052.1 and WP_041822496.1) | -
Acetaldehyde dehydrogenase (acetylating) | Acetaldehyde + CoA + NAD+ ⇌ Acetyl-CoA + H+ + NADH | cytosol | 1.2.1.10 | WP_012957936.1 | -
Aldose reductase (acetol) | Acetol + H+ + NADPH → (S)-Propane-1,2-diol + NADP+ | cytosol | - | - | -
Oxaloacetate decarboxylase | H+ + Oxaloacetate → CO2 + Pyruvate | cytosol | 4.1.1.3 | WP_012957678.1 | -
Alcohol dehydrogenase  reverse rxn  acetaldehyde   ethanol | Acetaldehyde + H+ + NADH → Ethanol + NAD+ | cytosol | 1.1.1.71 | WP_012958924.1 or WP_012960845.1 | -
Alcohol dehydrogenase (ethanol) | Ethanol + NAD+ ⇌ Acetaldehyde + H+ + NADH | cytosol | 1.1.1.71 | WP_012957896.1 or WP_012958924.1 or WP_012960845.1 or WP_012961205.1 | -

Genes: WP_012957936.1, WP_012960043.1, WP_012957683.1, WP_041822496.1, WP_012960052.1, WP_012958924.1, WP_012960845.1, WP_012957896.1, WP_012961205.1, WP_012957678.1, WP_012960773.1